One subsystem of lane121s003958_shovill (franciscozorrilla/soil_auxo), a genome-scale metabolic model of an organism or community that the file does not name: 15 reactions and 14 genes.
The model file names no subsystems; reactions are grouped by the subsystem or pathway that their identifiers have in BiGG, VMH, KEGG or MetaCyc, so a group may be only a fragment of its pathway.

- H+ + 2 Pyruvate -> (S)-2-Acetolactate + CO2 in the cytosol. Acetolactate synthase (EC 2.2.1.6), encoded by contig00001_59 or contig00019_70 or contig00024_35 or contig00024_36 or (contig00024_35 and contig00024_36).
- (R)-2,3-Dihydroxy-3-methylbutanoate + NADP+ <-> (S)-2-Acetolactate + H+ + NADPH in the cytosol. Ketol-acid reductoisomerase (2,3-dihydroxy-3-methylbutanoate) (EC 1.1.1.383, 1.1.1.86), encoded by contig00024_34.
- (R)-2,3-Dihydroxy-3-methylbutanoate -> 3-Methyl-2-oxobutanoate + H2O in the cytosol. Dihydroxy-acid dehydratase (2,3-dihydroxy-3-methylbutanoate) (EC 4.2.1.9), encoded by contig00008_187.
- 3-Methyl-2-oxobutanoate + Acetyl-CoA + H2O -> 3-Carboxy-3-hydroxy-4-methylpentanoate + CoA + H+ in the cytosol. 2-isopropylmalate synthase (EC 2.3.3.13), encoded by contig00001_392 or contig00006_124 or contig00024_33.
- 2-Isopropylmaleate + H2O <-> 3-Carboxy-3-hydroxy-4-methylpentanoate in the cytosol. 2-isopropylmalate hydratase (EC 4.2.1.33), encoded by contig00002_450 or (contig00002_450 and contig00002_451).
- 2-Oxoglutarate + L-Valine <-> 3-Methyl-2-oxobutanoate + L-Glutamate in the cytosol. Valine transaminase (EC 2.6.1.42, 2.6.1.6), encoded by contig00004_2.
- 2-Oxoglutarate + L-Isoleucine <-> (S)-3-Methyl-2-oxopentanoate + L-Glutamate in the cytosol. Isoleucine transaminase (EC 2.6.1.42), encoded by contig00004_2.
- 2-Oxoglutarate + L-Leucine <-> 4-Methyl-2-oxopentanoate + L-Glutamate in the cytosol. Leucine transaminase (EC 2.6.1.42, 2.6.1.6, 2.6.1.67), encoded by contig00004_2.
- 3-Carboxy-2-hydroxy-4-methylpentanoate + NAD+ -> 3-Carboxy-4-methyl-2-oxopentanoate + H+ + NADH in the cytosol. 3-isopropylmalate dehydrogenase (EC 1.1.1.85), encoded by contig00024_32.
- 3-Carboxy-4-methyl-2-oxopentanoate + H+ -> 4-Methyl-2-oxopentanoate + CO2 in the cytosol. 2-Oxo-4-methyl-3-carboxypentanoate decarboxylation (EC 1.1.1.85), spontaneous (no gene).
- 3-Carboxy-2-hydroxy-4-methylpentanoate <-> 2-Isopropylmaleate + H2O in the cytosol. 3-isopropylmalate dehydratase (EC 4.2.1.33), encoded by contig00002_450 or (contig00002_450 and contig00002_451).
- L-Threonine -> 2-Oxobutanoate + Ammonium in the cytosol. L-threonine deaminase (EC 4.3.1.19), encoded by contig00010_46.
- 2-Oxobutanoate + H+ + Pyruvate -> (S)-2-Aceto-2-hydroxybutanoate + CO2 in the cytosol. 2-aceto-2-hydroxybutanoate synthase (EC 2.2.1.6), encoded by contig00001_59 or contig00019_70 or contig00024_35 or contig00024_36 or (contig00024_35 and contig00024_36).
- (S)-2-Aceto-2-hydroxybutanoate + H+ + NADPH <-> (R)-2,3-Dihydroxy-3-methylpentanoate + NADP+ in the cytosol. Ketol-acid reductoisomerase (2-Acetolactate) (EC 1.1.1.86), encoded by contig00024_34.
- (R)-2,3-Dihydroxy-3-methylpentanoate -> (S)-3-Methyl-2-oxopentanoate + H2O in the cytosol. Dihydroxy-acid dehydratase (2,3-dihydroxy-3-methylpentanoate) (EC 4.2.1.9), encoded by contig00008_187.

Subsystem: Valine, leucine, and isoleucine metabolism